Cysteine and methionine metabolism in [Clostridiaceae] bacterium CIM:MAG 987 / [Clostridium] sp. CAG:533 (metagenomic species pangenome msp_1160)
Subsystem of Gut microbiome atlas model msp_1160, a genome-scale metabolic model of [Clostridiaceae] bacterium CIM:MAG 987 / [Clostridium] sp. CAG:533 (metagenomic species pangenome msp_1160). It holds 14 reactions.
The model file names no subsystems; reactions are grouped by the subsystem or pathway that their identifiers have in BiGG, VMH, KEGG or MetaCyc, so a group may be only a fragment of its pathway.

reaction | equation | compartment | EC | gene rule | PMID
ATP:L-methione S-adenosyltransferase | H2O + ATP + L-Methionine <-> Phosphate + PPi + S-Adenosyl-L-methionine | cytosol | 2.5.1.6 | - | -
S-Adenosyl-L-methionine:DNA (cytosine-5-)-methyltransferase | S-Adenosyl-L-methionine + DNA cytosine -> S-Adenosyl-homocysteine + H+ + DNA 5-methylcytosine | cytosol | 2.1.1.37 | - | -
S-Adenosyl-L-homocysteine homocysteinylribohydrolase | H2O + S-Adenosyl-homocysteine <-> Adenine + S-Ribosylhomocysteine | cytosol | 3.2.2.9 | - | -
L-Methionine methanethiol-lyase (deaminating) | H2O + L-Methionine <-> NH3 + 2-Oxobutyrate + MTTL | cytosol | 4.4.1.11 | - | -
D-Cysteine sulfide-lyase (deaminating) | H2O + D-Cysteine -> NH3 + Pyruvate + H2S | cytosol | 4.4.1.15 | - | -
L-Cystine Lysteine-lyase (deaminating) | H2O + L-Cystine <-> NH3 + Pyruvate + Thiocysteine | cytosol | 4.4.1.1, 4.4.1.8 | - | -
O3-Acetyl-L-serine acetate-lyase (adding hydrogen sulfide) | H2S + O-Acetyl-L-serine -> Acetate + H+ + L-Cysteine | cytosol | 2.5.1.47, 2.5.1.65, 4.2.99.8 | - | -
O-Acetyl-L-homoserine succinate-lyase (adding cysteine) | L-Cysteine + O-Acetyl-L-homoserine <-> Acetate + Cystathionine | cytosol | 2.5.1.49, 4.2.99.9 | - | -
L-Cysteine L-homocysteine-lyase (deaminating) | H2O + L-Cysteine -> NH3 + Pyruvate + H2S | cytosol | 4.1.99.1, 4.4.1.1, 4.4.1.8 | - | -
L-Cysteine:oxygen oxidoreductase | O2 + L-Cysteine -> H+ + 3-Sulfinoalanine | cytosol | 1.13.11.20 | - | -
L-Cysteine:2-oxoglutarate aminotransferase | 2-Oxoglutarate + L-Cysteine <-> L-Glutamate + Mercaptopyruvate | cytosol | 2.6.1.3, 2.6.1.1 | - | -
L-Cysteate:2-oxoglutarate aminotransferase | 2-Oxoglutarate + L-Cysteate <-> L-Glutamate + 3-Sulfopyruvate | cytosol | 2.6.1.1 | - | -
3-Sulfino-L-alanine:2-oxoglutarate aminotransferase | L-Glutamate + 3-Sulfinopyruvate -> 2-Oxoglutarate + 3-Sulfinoalanine | cytosol | 2.6.1.1 | - | -
L-cysteate bisulfite-lyase (deaminating) | H2O + L-Cysteate -> NH3 + Pyruvate + Sulfite | cytosol | 4.4.1.25 | - | -